Glycerophospholipid metabolism in Yarrowia lipolytica
Subsystem of Genome-scale model of Yarrowia lipolytica W29 (yhong075-sketch/iyali26_gem), a genome-scale metabolic model of Yarrowia lipolytica. It holds 46 reactions and 30 genes.

reaction | equation | compartment | EC | gene rule | PMID
R293: ethanolamine kinase | ATP + ethanolamine -> 2 H+_p+1 + ADP + O-phosphoethanolamine | cytoplasm | 2.7.1.82 | YALI1_E20159g [YALI1E20159g] | -
R348: glycerol-3-phosphate dehydrogenase (NAD) | 2 H+_p+1 + NADH + dihydroxyacetone phosphate -> NAD + glycerol 3-phosphate | cytoplasm | 1.1.1.8 | COBRAProtein381 [YALI1B04433g] | -
R635: phosphoethanolamine cytidyltransferase | H+_p+1 + CTP + O-phosphoethanolamine -> diphosphate + CDP-ethanolamine | cytoplasm | 2.7.7.14 | YALI1_C08197g [YALI1C08197g] | -
R350: glycerol-3-phosphate/dihydroxyacetone phosphate acyltransferase | acyl-CoA + dihydroxyacetone phosphate -> CoA + acylglycerone phosphate | endosomal membrane | 2.3.1.42 | YALI1_C00230g [YALI1C00230g] | -
R351: glycerol-3-phosphate/dihydroxyacetone phosphate acyltransferase | acyl-CoA + dihydroxyacetone phosphate -> acylglycerone phosphate + CoA | lipid particle | 2.3.1.42 | YALI1_C00230g [YALI1C00230g] | -
R1902: acyldihydroxyacetonephosphate reductase | acylglycerone phosphate + H+_p+1 + NADPH <-> 1-acyl-sn-glycerol 3-phosphate + NADP(+)_C21H28N7O17P3 | lipid particle | - | - | -
R352: glycerol-3-phosphate/dihydroxyacetone phosphate acyltransferase | acyl-CoA + glycerol 3-phosphate -> CoA + 1-acyl-sn-glycerol 3-phosphate | endosomal membrane | 2.3.1.15 | YALI1_C00230g [YALI1C00230g] | - Closed in the default model.
R354: glycerophosphodiester phosphodiesterase (glycerophosphocholine) | H2O + sn-glycero-3-phosphocholine -> choline + glycerol 3-phosphate | cytoplasm | 3.1.4.46, 3.1.4.2 | YALI1_E38859g [YALI1E38859g] | -
R212: choline kinase | ATP + choline -> H+_p+1 + ADP + choline phosphate | cytoplasm | 2.7.1.32 | YALI1_E20159g [YALI1E20159g] | -
R213: choline phosphate cytididyltransferase | choline phosphate + CTP -> diphosphate + CDP-choline | cytoplasm | 2.7.7.15 | YALI1_D22834g [YALI1D22834g] | -
R630: phosphatidylserine decarboxylase | H+_p+1 + phosphatidyl-L-serine -> CO2 + phosphatidylethanolamine | Golgi membrane | 4.1.1.65 | YALI1_D04432g [YALI1D04432g] | -
R631: phosphatidylserine decarboxylase | H+_p+1 + phosphatidyl-L-serine -> CO2 + phosphatidylethanolamine | vacuolar membrane | 4.1.1.65 | YALI1_D04432g [YALI1D04432g] | -
R1725: choline/ethanolaminephosphotransferase | CDP-ethanolamine + diglyceride -> H+_p+1 + CMP + phosphatidylethanolamine | endosomal membrane | 2.7.8.1, 2.7.8.2 | YALI1_C15420g [YALI1C15420g] | - Closed in the default model.
R1728: PE diacylglycerol acyltransferase | phosphatidylethanolamine + diglyceride <-> triglyceride + 1-acylglycerophosphoethanolamine | endosomal membrane | - | COBRAProtein908 [YALI1E20049g] | -
R1835: phosphatidylethanolamine methyltransferase | S-adenosyl-L-methionine + phosphatidylethanolamine -> H+_p+1 + S-adenosyl-L-homocysteine + phosphatidyl-N-methylethanolamine | endosomal membrane | 2.1.1.17 | COBRAProtein930 [YALI1E07347g] | -
R1845: phospholipid methyltransferase | S-adenosyl-L-methionine + phosphatidyl-N-methylethanolamine -> H+_p+1 + S-adenosyl-L-homocysteine + phosphatidyl-N,N-dimethylethanolamine | endosomal membrane | 2.1.1.71 | COBRAProtein938 [YALI1E15432g] | -
R1844: phospholipid methyltransferase | S-adenosyl-L-methionine + phosphatidyl-N,N-dimethylethanolamine -> H+_p+1 + S-adenosyl-L-homocysteine + phosphatidylcholine | endosomal membrane | 2.1.1.71 | COBRAProtein938 [YALI1E15432g] | -
R1730: PC phospholipase B | H2O + phosphatidylcholine -> H+_p+1 + 1-acylglycerophosphocholine + fatty acid | endosomal membrane | 3.1.1.5 | COBRAProtein909 [YALI1B14733g] | -
R1731: LPC phospholipase B | H2O + 1-acylglycerophosphocholine -> H+_p+1 + sn-glycero-3-phosphocholine + fatty acid | endosomal membrane | 3.1.1.5 | COBRAProtein909 [YALI1B14733g] | -
R196: CDP-diacylglycerol synthase | CTP + H+_p+1 + phosphatidate <-> CDP-diacylglycerol + diphosphate | endosomal membrane | 2.7.7.41 | YALI1_E17431g [YALI1E17431g] | -
R1839: phosphatidylinositol synthase | CDP-diacylglycerol + myo-inositol -> H+_p+1 + CMP + 1-phosphatidyl-1D-myo-inositol | endosomal membrane | 2.7.8.11 | YALI1_F27002g [YALI1F27002g] | -
R1841: PS synthase | CDP-diacylglycerol + L-serine -> H+_p+1 + CMP + phosphatidyl-L-serine | endosomal membrane | 2.7.8.8 | YALI1_D10930g [YALI1D10930g] | -
R2187: Phosphatidyl-N-methylethanolamine N-methyltransferase, yeast-specific | S-adenosyl-L-methionine [cytoplasm] + 0.01 phosphatidyl-N,N-dimethylethanolamine [endosomal membrane] -> H+_p+1 [cytoplasm] + S-adenosyl-L-homocysteine [cytoplasm] + 0.01 phosphatidylcholine [cytoplasm] | several | - | COBRAProtein1034 [YALI0E12442g] | -
R1726: cholinephosphotransferase | CDP-choline + diglyceride -> H+_p+1 + CMP + phosphatidylcholine | endosomal membrane | 2.7.8.2 | YALI1_C15420g [YALI1C15420g] | - Closed in the default model.
R1732: PC phospholipase B | H2O + phosphatidylcholine -> H+_p+1 + 1-acylglycerophosphocholine + fatty acid | endosome | 3.1.1.5 | YALI1_E19263g [YALI1E19263g] or YALI1_D10495g [YALI1D10495g] or COBRAProtein910 [YALI1B02733g] or COBRAProtein913 [YALI1E26513g] | -
R1733: LPC phospholipase B | H2O + 1-acylglycerophosphocholine -> H+_p+1 + sn-glycero-3-phosphocholine + fatty acid | endosome | 3.1.1.5 | YALI1_E19263g [YALI1E19263g] or YALI1_D10495g [YALI1D10495g] or COBRAProtein910 [YALI1B02733g] or COBRAProtein913 [YALI1E26513g] | -
R1734: PE phospholipase B | H2O + phosphatidylethanolamine -> H+_p+1 + fatty acid + 1-acylglycerophosphoethanolamine | endosome | 3.1.1.5 | YALI1_E19263g [YALI1E19263g] or YALI1_D10495g [YALI1D10495g] or COBRAProtein910 [YALI1B02733g] or COBRAProtein913 [YALI1E26513g] | -
R1735: LPE phospholipase B | H2O + 1-acylglycerophosphoethanolamine -> H+_p+1 + fatty acid + sn-glycero-3-phosphoethanolamine | endosome | 3.1.1.5 | YALI1_E19263g [YALI1E19263g] or YALI1_D10495g [YALI1D10495g] or COBRAProtein910 [YALI1B02733g] or COBRAProtein913 [YALI1E26513g] | -
R1736: PS phospholipase B | H2O + phosphatidyl-L-serine -> H+_p+1 + fatty acid + 1-acylglycerophosphoserine | endosome | 3.1.1.5 | YALI1_E19263g [YALI1E19263g] or YALI1_D10495g [YALI1D10495g] or COBRAProtein910 [YALI1B02733g] or COBRAProtein913 [YALI1E26513g] | -
R1737: LPS phospholipase B | H2O + 1-acylglycerophosphoserine -> H+_p+1 + fatty acid + sn-glycero-3-phosphoserine | endosome | 3.1.1.5 | YALI1_E19263g [YALI1E19263g] or YALI1_D10495g [YALI1D10495g] or COBRAProtein910 [YALI1B02733g] or COBRAProtein913 [YALI1E26513g] | -
R1739: LPI phospholipase B | H2O + 1-acylglycerophosphoinositol -> H+_p+1 + 1-(sn-glycero-3-phospho)-1D-myo-inositol + fatty acid | endosome | 3.1.1.5 | YALI1_E19263g [YALI1E19263g] or YALI1_D10495g [YALI1D10495g] or COBRAProtein910 [YALI1B02733g] or COBRAProtein913 [YALI1E26513g] | -
R1743: PC phospholipase D | H2O + phosphatidylcholine -> H+_p+1 + choline + phosphatidate | endosome | 3.1.4.4 | YALI1_E22633g [YALI1E22633g] | -
R1842: phospholipase D | H2O + phosphatidylcholine -> H+_p+1 + choline + phosphatidate | endosome | 3.1.4.4 | YALI1_E22633g [YALI1E22633g] | -
R2080: ATP:ethanolamine O-phosphotransferase | ATP + ethanolamine -> 2 H+_p+1 + ADP + O-phosphoethanolamine | cytoplasm | 2.7.1.82 | YALI1_B12742g [YALI1B12742g] | -
R197: CDP-diacylglycerol synthase | CTP + H+_p+1 + phosphatidate <-> CDP-diacylglycerol + diphosphate | mitochondrial membrane | 2.7.7.41 | YALI1_E17431g [YALI1E17431g] | -
R1721: cardiolipin synthase | CDP-diacylglycerol + phosphatidylglycerol -> H+_p+1 + CMP + cardiolipin | mitochondrial membrane | 2.7.8.- | YALI1_F31283g [YALI1F31283g] | -
R1723: CL phospholipase | H2O + cardiolipin -> H+_p+1 + monolysocardiolipin + fatty acid | mitochondrial membrane | - | YALI1_D22083g [YALI1D22083g] | -
R1724: MLCL:PC acyltransferase | phosphatidylcholine + monolysocardiolipin <-> 1-acylglycerophosphocholine + cardiolipin | mitochondrial membrane | - | YALI1_C19814g [YALI1C19814g] | -
R530: lysophosphatidylcholine acyltransferase | 1-acylglycerophosphocholine + acyl-CoA -> phosphatidylcholine + CoA | mitochondrial membrane | 2.3.1.23 | - | -
R1727: lysoPC acyltransferase, mitochondrial membrane | 1-acylglycerophosphocholine + acyl-CoA -> phosphatidylcholine + CoA | mitochondrial membrane | - | - | -
R629: phosphatidylserine decarboxylase | H+_p+1 + phosphatidyl-L-serine -> CO2 + phosphatidylethanolamine | mitochondrial membrane | 4.1.1.65 | YALI1_D27274g [YALI1D27274g] | -
R1836: phosphatidylglycerolphosphate synthase | CDP-diacylglycerol + glycerol 3-phosphate -> H+_p+1 + CMP + 3-(3-sn-phosphatidyl)-sn-glycerol 1-phosphate | mitochondrial membrane | 2.7.8.5 | YALI1_E17162g [YALI1E17162g] | -
R1722: PGP phosphatase | H2O + 3-(3-sn-phosphatidyl)-sn-glycerol 1-phosphate -> phosphate + phosphatidylglycerol | mitochondrial membrane | - | YALI1_A13994g [YALI1A13994g] | -
R1742: PG phospholipase C | H2O + phosphatidylglycerol -> H+_p+1 + glycerol 3-phosphate + diglyceride | mitochondrial membrane | 3.1.4.2 | YALI1_F11605g [YALI1F11605g] | -
R347: glycerol-3-phosphate dehydrogenase (fad) | FAD + glycerol 3-phosphate -> dihydroxyacetone phosphate + FADH2 + 2 H+_p+1 | mitochondria | 1.1.5.3 | YALI1_B18499g [YALI1B18499g] | -
R349: glycerol-3-phosphate dehydrogenase (NAD) | 2 H+_p+1 + NADH + dihydroxyacetone phosphate -> NAD + glycerol 3-phosphate | mitochondria | 1.1.1.8 | COBRAProtein381 [YALI1B04433g] | -

Genes: YALI1_E17431g, YALI1_E20159g, YALI1_D22834g, YALI1_B18499g, COBRAProtein381, YALI1_C00230g, YALI1_E38859g, YALI1_D27274g, YALI1_D04432g, YALI1_C08197g, YALI1_F31283g, YALI1_A13994g, YALI1_D22083g, YALI1_C19814g, YALI1_C15420g, COBRAProtein908, COBRAProtein909, YALI1_E19263g, YALI1_D10495g, COBRAProtein910, COBRAProtein913, YALI1_F11605g, YALI1_E22633g, COBRAProtein930, YALI1_E17162g, YALI1_F27002g, YALI1_D10930g, COBRAProtein938, YALI1_B12742g, COBRAProtein1034